Pathway: Carbon fixation pathways in prokaryotes - Dietzia sp. DQ12-45-1b
KEGG pathway did00720
Organism: Dietzia sp. DQ12-45-1b (Prokaryotes > Bacteria > Actinomycetota > Dietzia)
Derived from the reference map by orthology, which does not show that the pathway is active here.
Only part of this genome's gene assignments is listed here.
Class: Metabolism > Energy metabolism

Reactions:
  Succinate <=> Fumarate. Quinone + Succinate <=> Hydroquinone + Fumarate (R02164, EC 1.3.5.1). Catalysed by succinate dehydrogenase flavoprotein subunit: GJR88_01420.
  Acetoacetyl-CoA => Acetyl-CoA. 2 Acetyl-CoA <=> CoA + Acetoacetyl-CoA (R00238, EC 2.3.1.9). Catalysed by acetyl-CoA C-acetyltransferase: GJR88_01237, GJR88_04632, GJR88_05323.
  Pyruvate => Oxaloacetate. ATP + Pyruvate + HCO3- <=> ADP + Orthophosphate + Oxaloacetate (R00344, EC 6.4.1.1). Catalysed by pyruvate carboxylase: GJR88_00611.
  Acetyl phosphate <=> Acetate. ATP + Acetate <=> ADP + Acetyl phosphate (R00315, EC 2.7.2.1). Catalysed by acetate kinase: GJR88_04482.

Modules complete in this genome:
  Phosphate acetyltransferase-acetate kinase pathway, acetyl-CoA => acetate (M00579)
